SRR9220135.asm1 (Gibbons-Lab/2021_microbiome_course_data): Folate biosynthesis
Organism: an organism or community that the file does not name
5 reactions and 5 genes.
The model file names no subsystems; reactions are grouped by the subsystem or pathway that their identifiers have in BiGG, VMH, KEGG or MetaCyc, so a group may be only a fragment of its pathway.

reaction | equation | compartment | EC | gene rule | PMID
DHFOR: Dihydrofolate:NAD+ oxidoreductase | Folate + H+ + NADH -> 7,8-Dihydrofolate + NAD+ | cytosol | 1.5.1.3 | k141_300_47 or k141_308_63 | -
DHNPA_1: Dihydroneopterin aldolase | Dihydroneopterin -> 2 Amino 4 hydroxy 6 hydroxymethyl 7 8 dihydropteridine + Glycolaldehyde | cytosol | - | k141_35_9 or k141_48_21 | -
DHPS: Dihydropteroate synthase | 2 Amino 4 hydroxy 6 hydroxymethyl 7 8 dihydropteridine + 4-Aminobenzoate -> Dihydropteroate + H2O | cytosol | - | k141_69_46 | -
THFOR1: 5,6,7,8-Tetrahydrofolate:NAD+ oxidoreductase | Folate + 2 H+ + 2 NADH -> 2 NAD+ + 5,6,7,8-Tetrahydrofolate | cytosol | 1.5.1.3 | k141_300_47 or k141_308_63 | -
THFOR2: 5,6,7,8-Tetrahydrofolate:NADP+ oxidoreductase | Folate + 2 H+ + 2 NADPH -> 2 NADP+ + 5,6,7,8-Tetrahydrofolate | cytosol | 1.5.1.3 | k141_300_47 or k141_308_63 | -